Fructose and mannose metabolism in Staphylococcus aureus 08BA02176
Subsystem of 1229492.3 (emmamglass/PATHGENN), a genome-scale metabolic model of Staphylococcus aureus 08BA02176. It holds 9 reactions and 16 genes.
The model file names no subsystems; reactions are grouped by the subsystem or pathway that their identifiers have in BiGG, VMH, KEGG or MetaCyc, so a group may be only a fragment of its pathway.
Identifiers like tmt:Tmath_0186 are KEGG genes, often of other species, which seem to stand in for this genome's matching genes.

1. D-Allose-6-Phosphate Aldose-Ketose-Isomerase (rxn08113_c), EC 5.3.1.-
   D-Allose 6-phosphate ⇌ Allulose 6-phosphate  (cytosol)
   Genes: tmt:Tmath_0186 or pcay:FRD00_24375

2. Protein-N(pai)-phosphohistidine:sugar N(pai)-phosphotransferase (rxn06224_c), EC 2.7.1.69
   D-Mannitol + Protein N-pros-phosphohistidine ⇌ 1-O-phosphonato-D-mannitol + Protein histidine  (cytosol)
   Genes: saub:C248_2184 or dat:HRM2_08670 or sau:SA1962

3. Protein-N(pai)-phosphohistidine:sugar N(pai)-phosphotransferase (rxn06348_c), EC 2.7.1.69
   D-Fructose + Protein N-pros-phosphohistidine ⇌ D-fructose-1-phosphate + Protein histidine  (cytosol)
   Genes: sud:ST398NM01_0777 or sud:ST398NM01_2691

4. D-Fructose 1-phosphate D-glyceraldehyde-3-phosphate-lyase (rxn38459_c), EC 4.1.2.13
   D-fructose-1-phosphate ⇌ D-Glyceraldehyde + Glycerone-phosphate  (cytosol)
   Genes: sar:SAR2684 or saub:C248_2139

5. Fructose-1-Phosphate Kinase (rxn30019_c), EC 2.7.1.56
   ATP + D-fructose-1-phosphate ⇌ ADP + H+ + D-fructose-1,6-bisphosphate  (cytosol)
   Genes: sud:ST398NM01_0776

6. D-Glucitol:NAD+ 2-oxidoreductase (rxn00634_c), EC 1.1.1.124, 1.1.1.138, 1.1.1.14
   Sorbitol + NAD ⇌ NADH + H+ + D-Fructose  (cytosol)
   Genes: sue:SAOV_0187 or sud:ST398NM01_0262

7. ATP:D-fructose 6-phosphotransferase (rxn32658_c), EC 2.7.1.1, 2.7.1.4
   ATP + D-Fructose ⇌ ADP + H+ + 6-O-phosphonato-beta-D-fructofuranose  (cytosol)
   Genes: sud:ST398NM01_2077

8. D-Mannitol-1-Phosphate:Nad+ 5-Oxidoreductase (rxn15354_c), EC 1.1.1.140
   D-mannitol-1-phosphate + NAD ⇌ NADH + H+ + 6-O-phosphonato-beta-D-fructofuranose  (cytosol)
   Genes: sug:SAPIG2214

9. D-mannose-6-phosphate aldose-ketose-isomerase (rxn32684_c), EC 5.3.1.8
   D-mannose-6-phosphate ⇌ 6-O-phosphonato-beta-D-fructofuranose  (cytosol)
   Genes: sau:SA1945 or sud:ST398NM01_2692